One subsystem of AGORA2 Paenibacillus sp GM2, a genome-scale metabolic model of Paenibacillus sp GM2, version 2.01: 14 reactions and 11 genes.
Reactions are grouped by the subsystem they have in other AGORA2 strains.

1. 1-deoxy-D-xylulose 5-phosphate synthase, EC 4.1.3.37
   Glyceraldehyde 3-phosphate + H+ + Pyruvate -> CO2 + 1-deoxy-D-xylulose 5-phosphate  (cytoplasm)
   Genes: BN1360_RS20880

2. 1-deoxy-D-xylulose reductoisomerase, reversible, EC 1.1.1.267
   1-deoxy-D-xylulose 5-phosphate + H+ + NADPH <-> 2-C-methyl-D-erythritol 4-phosphate + NADP+  (cytoplasm)
   Genes: BN1360_RS15290

3. 2-C-methyl-D-erythritol 4-phosphate cytidylyltransferase, EC 2.7.7.60
   2-C-methyl-D-erythritol 4-phosphate + CTP + H+ -> 4-(cytidine 5-diphospho)-2-C-methyl-D-erythritol + Diphosphate  (cytoplasm)
   Genes: BN1360_RS06465

4. 4-(cytidine 5-diphospho)-2-C-methyl-D-erythritol kinase, EC 2.7.1.148
   4-(cytidine 5-diphospho)-2-C-methyl-D-erythritol + ATP -> 2-phospho-4-(cytidine 5-diphospho)-2-C-methyl-D-erythritol + ADP + H+  (cytoplasm)
   Genes: BN1360_RS03760

5. 2-C-methyl-D-erythritol 2,4-cyclodiphosphate synthase, EC 4.6.1.12
   2-phospho-4-(cytidine 5-diphospho)-2-C-methyl-D-erythritol -> 2-C-methyl-D-erythritol 2,4-cyclodiphosphate + CMP  (cytoplasm)
   Genes: BN1360_RS06470

6. 2C-methyl-D-erythritol 2,4 cyclodiphosphate dehydratase, EC 1.17.7.1
   2-C-methyl-D-erythritol 2,4-cyclodiphosphate + NADH -> 1-hydroxy-2-methyl-2-(E)-butenyl 4-diphosphate + H2O + NAD+  (cytoplasm)

7. 1-hydroxy-2-methyl-2-(E)-butenyl 4-diphosphate reductase (dmpp), EC 1.17.1.2
   1-hydroxy-2-methyl-2-(E)-butenyl 4-diphosphate + H+ + NADH -> Dimethylallyl diphosphate + H2O + NAD+  (cytoplasm)
   Genes: BN1360_RS12405

8. isopentenyl-diphosphateNAD(P)+ oxidoreductase, EC 1.17.1.2
   1-hydroxy-2-methyl-2-(E)-butenyl 4-diphosphate + H+ + NADPH -> H2O + Isopentenyl diphosphate + NADP+  (cytoplasm)
   Genes: BN1360_RS12405

9. geranylgeranyltranstransferase, EC 2.5.1.81
   2-trans,6-trans,10-trans-geranylgeranyl diphosphate(3-) + Isopentenyl diphosphate -> all-trans-Pentaprenyl diphosphate + Diphosphate  (cytoplasm)
   Genes: BN1360_RS08850 or BN1360_RS20455 or BN1360_RS20480 or BN1360_RS09095

10. trans-pentaprenyltranstransferase, EC 2.5.1.90
   Isopentenyl diphosphate + all-trans-Pentaprenyl diphosphate -> all-trans-Hexaprenyl diphosphate + Diphosphate  (cytoplasm)
   Genes: BN1360_RS08850 or BN1360_RS20455 or BN1360_RS20480 or BN1360_RS09095

11. trans-hexaprenyltranstransferase, EC 2.5.1.30
   all-trans-Hexaprenyl diphosphate + Isopentenyl diphosphate -> all-trans-Heptaprenyl diphosphate + Diphosphate  (cytoplasm)
   Genes: BN1360_RS08850 or (BN1360_RS20455 and (BN1360_RS20480 or BN1360_RS09095))

12. di-trans,poly-cis-Decaprenyl-diphosphate:isopentenyl-diphosphate, EC 2.5.1.31
   7 Isopentenyl diphosphate + trans,trans,cis-Geranylgeranyl diphosphate -> 7 Diphosphate + Undecaprenyl diphosphate  (cytoplasm)

13. prenyl transferase, EC 2.5.1.30
   Farnesyl diphosphate + 4 Isopentenyl diphosphate -> all-trans-Heptaprenyl diphosphate + 4 Diphosphate  (cytoplasm)
   Genes: BN1360_RS20455 or BN1360_RS20480 or BN1360_RS09095

14. 1-Deoxy-D-xylulose kinase, EC 2.7.1
   ATP + 1-deoxy-D-xylulose -> ADP + 1-deoxy-D-xylulose 5-phosphate + H+  (cytoplasm)
   Genes: BN1360_RS08315

Genes: BN1360_RS03760, BN1360_RS12405, BN1360_RS15290, BN1360_RS20880, BN1360_RS08315, BN1360_RS08850, BN1360_RS20455, BN1360_RS20480, BN1360_RS09095, BN1360_RS06470, BN1360_RS06465

Subsystem: Terpenoid backbone biosynthesis